Beta oxidation of di-unsaturated fatty acids (n-6) (peroxisomal) in Homo sapiens
Subsystem of blankName (QuantitativeBiology/ai-hackathon-humangem), a genome-scale metabolic model of Homo sapiens. It holds 18 reactions and 9 genes.

1. MAR03323, EC 5.3.3.8
   (2E)-decenoyl-CoA <=> trans-3-decenoyl-CoA  (peroxisome)
   Genes: HADHA and EHHADH and ECI1 and ECI2

2. MAR02804, EC 1.3.99.13, 1.3.3.6
   FAD + linoleoyl-CoA <=> FADH2 + trans,cis,cis-2,9,12-octadecatrienoyl-CoA  (peroxisome)
   Genes: ACOX3 or ACOX1
   Evidence: PMID 10407780, 11356167, 8973539

3. MAR03302, EC 4.2.1.17
   H2O + trans,cis,cis-2,9,12-octadecatrienoyl-CoA => (3S)-3-hydroxylinoleoyl-CoA  (peroxisome)
   Genes: HADHA and EHHADH and ECI1 and ECI2
   Evidence: PMID 9920399, 10407780, 7923814, 9568246

4. MAR03304, EC 1.1.1.35, 1.1.1.211
   (3S)-3-hydroxylinoleoyl-CoA + NAD+ => 3-oxolinoleoyl-CoA + H+ + NADH  (peroxisome)
   Genes: ACAA1 and EHHADH and HSD17B4
   Evidence: PMID 7846063

5. MAR03305, EC 2.3.1.16
   3-oxolinoleoyl-CoA + CoA => acetyl-CoA + cis,cis-palmito-7,10-dienoyl-CoA  (peroxisome)
   Genes: ACAA1 and MYO5B
   Evidence: PMID 10407780, 9920399, 7923814, 9568246

6. MAR02808, EC 1.3.99.13, 1.3.3.6
   cis,cis-palmito-7,10-dienoyl-CoA + FAD <=> FADH2 + trans,cis,cis-2,7,10-hexadecatrienoyl-CoA  (peroxisome)
   Genes: ACOX3 or ACOX1
   Evidence: PMID 10407780, 11356167, 8973539

7. MAR03307, EC 4.2.1.17
   H2O + trans,cis,cis-2,7,10-hexadecatrienoyl-CoA => (3S)-3-hydroxy-cis,cis-palmito-7,10-dienoyl-CoA  (peroxisome)
   Genes: HADHA and EHHADH and ECI1 and ECI2
   Evidence: PMID 9920399, 9568246, 7923814, 10407780, 7775433, 10407780

8. MAR03309, EC 1.1.1.35, 1.1.1.211
   (3S)-3-hydroxy-cis,cis-palmito-7,10-dienoyl-CoA + NAD+ => 3-oxo-cis,cis-7,10-hexadecadienoyl-CoA + H+ + NADH  (peroxisome)
   Genes: ACAA1 and EHHADH and HSD17B4
   Evidence: PMID 10407780, 7775433

9. MAR03310, EC 2.3.1.16
   3-oxo-cis,cis-7,10-hexadecadienoyl-CoA + CoA => acetyl-CoA + cis,cis-myristo-5,8-dienoyl-CoA  (peroxisome)
   Genes: ACAA1 and MYO5B
   Evidence: PMID 10407780, 9568246, 7923814, 9920399, 7775433, 10407780

10. MAR02810, EC 1.3.99.13, 1.3.3.6
   cis,cis-myristo-5,8-dienoyl-CoA + FAD <=> FADH2 + trans-2-cis,cis-5,8-tetradecatrienoyl-CoA  (peroxisome)
   Genes: ACOX3 or ACOX1
   Evidence: PMID 10407780, 11356167, 8973539

11. MAR03312, EC 4.2.1.17
   H2O + trans-2-cis,cis-5,8-tetradecatrienoyl-CoA => 3(S)-hydroxy-(5Z,8Z)-tetradecadienoyl-CoA  (peroxisome)
   Genes: HADHA and EHHADH and ECI1 and ECI2
   Evidence: PMID 9920399, 10407780, 7923814, 9568246

12. MAR03314, EC 1.1.1.35, 1.1.1.211
   3(S)-hydroxy-(5Z,8Z)-tetradecadienoyl-CoA + NAD+ => 3-oxo-cis,cis-5,8-tetradecadienoyl-CoA + H+ + NADH  (peroxisome)
   Genes: ACAA1 and EHHADH and HSD17B4
   Evidence: PMID 11451959

13. MAR03315, EC 2.3.1.16
   3-oxo-cis,cis-5,8-tetradecadienoyl-CoA + CoA => acetyl-CoA + cis,cis-3,6-dodecadienoyl-CoA  (peroxisome)
   Genes: ACAA1 and MYO5B
   Evidence: PMID 10407780, 9920399, 7923814, 9568246

14. cis,cis-3,6-Dodecadienoyl-CoA delta3-cis-delta2-trans-isomerase, EC 5.3.3.8
   cis,cis-3,6-dodecadienoyl-CoA => trans,cis-lauro-2,6-dienoyl-CoA  (peroxisome)
   Genes: HADHA and EHHADH and ECI1 and ECI2
   Evidence: PMID 10407780

15. MAR03317, EC 4.2.1.17
   H2O + trans,cis-lauro-2,6-dienoyl-CoA => (3S)-3-hydroxydodec-cis-6-enoyl-CoA  (peroxisome)
   Genes: HADHA and EHHADH and ECI1 and ECI2
   Evidence: PMID 9920399, 10407780, 7923814, 9568246

16. MAR03319, EC 1.1.1.35, 1.1.1.211
   (3S)-3-hydroxydodec-cis-6-enoyl-CoA + NAD+ => 3-oxolaur-6-cis-enoyl-CoA + H+ + NADH  (peroxisome)
   Genes: ACAA1 and EHHADH and HSD17B4

17. MAR03320, EC 2.3.1.16
   3-oxolaur-6-cis-enoyl-CoA + CoA => 4-cis-decenoyl-CoA + acetyl-CoA  (peroxisome)
   Genes: ACAA1 and MYO5B
   Evidence: PMID 7923814, 9920399, 10407780, 9568246

18. MAR03321, EC 1.3.3.6
   4-cis-decenoyl-CoA => 2-trans-4-cis-decadienoyl-CoA + 2 H+  (peroxisome)
   Genes: ACOX3 or ACOX1
   Evidence: PMID 8973539, 10407780, 11356167

Genes: HADHA, EHHADH, ECI1, ECI2, ACAA1, HSD17B4, MYO5B, ACOX3, ACOX1